One subsystem of Path2Models BMID000000142842, a genome-scale metabolic model of Thiocystis violascens (strain ATCC 17096 / DSM 198 / 6111): 3 reactions and 3 genes.
The model assigns no subsystems; reactions are grouped by the KEGG pathway of their KEGG reaction, so a group may be only a fragment of its pathway. Arrows are two-way because the pipeline did not curate directions.

- CoA + acetoacetyl-CoA(4-) <-> 2 acetyl-CoA(4-) in the intracellular. Acetyl-CoA:acetyl-CoA C-acetyltransferase (EC 2.3.1.16, 2.3.1.9), encoded by Thivi_3439.
- 2 H(+) + 2-oxoadipate(2-) + Enzyme N6-(lipoyl)lysine <-> CO(2) + [Dihydrolipoyllysine-residue succinyltransferase] S-glutaryldihydrolipoyllysine in the intracellular. 2-Oxoadipate:lipoamde 2-oxidoreductase(decarboxylating and acceptor-succinylating) (EC 1.2.4.2), encoded by Thivi_3855.
- dihydrolipoylprotein + glutaryl-CoA(5-) <-> CoA + [Dihydrolipoyllysine-residue succinyltransferase] S-glutaryldihydrolipoyllysine in the intracellular. Glutaryl-CoA:dihydrolipoamide S-succinyltransferase (EC 2.3.1.61), encoded by Thivi_3854.

Genes: Thivi_3439, Thivi_3855, Thivi_3854

Subsystem: Lysine degradation